Glycerophospholipid metabolism in Vibrio cholerae O1 biovar El Tor str N16961 (part 1 of 2)
Subsystem of AGORA2 Vibrio cholerae O1 biovar El Tor str N16961, a genome-scale metabolic model of Vibrio cholerae O1 biovar El Tor str N16961, version 2.01. It holds 180 reactions and 25 genes.

- 14-methyl-hexa-decanoyl-ACP + CoA ⇌ acyl carrier protein + fa12coa,Anteiso-C17:0 CoA Anteisoheptadecanoyl-CoA in the cytosol. 14-methyl-hexa-decanoyl-ACP[acyl-carrier-protein] transferase (EC 2.3.1.180), encoded by VC2022.
- 2-methylbutanoyl-CoA(4-) + acyl carrier protein ⇌ 2-methylbutanoyl-ACP,2-methylbutyryl-ACP + CoA in the cytosol. 2-methylbutanoyl-CoA[acyl-carrier-protein] transferase (EC 2.3.1.180), encoded by VC2022.
- 12-methyl-tetra-decanoyl-ACP + CoA ⇌ acyl carrier protein + fa4coa,Anteiso-C15:0 CoA Anteisopentadecanoyl-CoA in the cytosol. 12-methyl-tetra-decanoyl-ACP[acyl-carrier-protein] transferase (EC 2.3.1.180), encoded by VC2022.
- acyl carrier protein + isobutyryl-CoA(4-) ⇌ 2-methylpropionyl-ACP,isobutyryl-ACP + CoA in the cytosol. 2-methylpropionyl-CoA[acyl-carrier-protein] transferase (EC 2.3.1.180), encoded by VC2022.
- 14-methyl-pentadecanoyl-ACP + CoA ⇌ acyl carrier protein + fa6coa,Iso-C16:0 CoA Isohexadecanoyl-CoA in the cytosol. 14-methyl-pentadecanoyl-ACP[acyl-carrier-protein] transferase (EC 2.3.1.180), encoded by VC2022.
- 15-methyl-hexa-decanoyl-ACP + CoA ⇌ acyl carrier protein + fa11coa, Iso-C17:0 CoA Isoheptadecanoyl-CoA in the cytosol. 15-methyl-hexa-decanoyl-ACP[acyl-carrier-protein] transferase (EC 2.3.1.180), encoded by VC2022.
- 13-methyl-tetra-decanoyl-ACP + CoA ⇌ acyl carrier protein + fa3coa,Iso-C15:0 CoA Isopentadecanoyl-CoA in the cytosol. 13-methyl-tetra-decanoyl-ACP[acyl-carrier-protein] transferase (EC 2.3.1.180), encoded by VC2022.
- 12-methyl-tridecanoyl-ACP + CoA ⇌ acyl carrier protein + fa1coa,Iso-C14:0 CoA Isotetradecanoyl-CoA in the cytosol. 12-methyl-tridecanoyl-ACP[acyl-carrier-protein] transferase (EC 2.3.1.180), encoded by VC2022.
- acyl carrier protein + Isovaleryl-CoA ⇌ 3-methylbutanoyl-ACP,isovaleryl-ACP + CoA in the cytosol. 3-methylbutanoyl-CoA[acyl-carrier-protein] transferase (EC 2.3.1.180), encoded by VC2022.
- CoA + Palmitoyl-ACP (n-C16:0ACP) ⇌ acyl carrier protein + Palmitoyl-CoA (n-C16:0CoA) in the cytosol. hexadecanoyl-ACP[acyl-carrier-protein] transferase (EC 2.3.1.180), encoded by VC2022.
- CoA + Octadecanoyl-ACP (n-C18:0ACP) ⇌ acyl carrier protein + Stearoyl-CoA (n-C18:0CoA) in the cytosol. stearyl-ACP[acyl-carrier-protein] transferase (EC 2.3.1.180), encoded by VC2022.
- CoA + Myristoyl-ACP (n-C14:0ACP) ⇌ acyl carrier protein + Tetradecanoyl-CoA (n-C14:0CoA) in the cytosol. tetradecanoyl-ACP[acyl-carrier-protein] transferase (EC 2.3.1.180), encoded by VC2022.
- 1-tetradecanoyl-sn-glycerol 3-phosphate + Tetradecanoyl-CoA (n-C14:0CoA) → CoA + 1,2-ditetradecanoyl-sn-glycerol 3-phosphate in the cytosol. myristoyl-1-acylglycerol-3-phosphate O-acyltransferase (EC 2.3.1.51), encoded by VC1966 or VC2513 or VC1937.
- CTP + H+ + 1,2-ditetradecanoyl-sn-glycerol 3-phosphate → CDP-1,2-ditetradecanoylglycerol + Diphosphate in the cytosol. CDP-diacylglycerol synthetase (n-C14:0) (EC 2.7.7.41), encoded by VC1936 or VC2255.
- CDP-1,2-ditetradecanoylglycerol + Glycerol 3-phosphate → CMP + H+ + Phosphatidylglycerophosphate (ditetradecanoyl, n-C14:0) in the cytosol. Phosphatidylglycerol synthase (n-C14:0) (EC 2.7.8.5), encoded by VC1215 or VC1935.
- H2O + Phosphatidylglycerophosphate (ditetradecanoyl, n-C14:0) → Phosphatidylglycerol (ditetradecanoyl, n-C14:0) + phosphate in the cytosol. phosphatidylglycerol phosphate phosphatase (n-C14:0) (EC 3.1.3.27), encoded by VC2265 or VCA0035.
- 2 Phosphatidylglycerol (ditetradecanoyl, n-C14:0) ⇌ cardiolipin (tetratetradecanoyl, n-C14:0) + Glycerol in the cytosol. myristoyl-cardiolipin synthase (EC 2.7.8.-), encoded by VC1670.
- 2 Phosphatidylglycerol (dihexadecanoyl, n-C16:0) ⇌ cardiolipin (tetrahexadecanoyl, n-C16:0) + Glycerol in the cytosol. palmitoyl-cardiolipin synthase (EC 2.7.8.-), encoded by VC1670.
- 2 Phosphatidylglycerol (dioctadecanoyl, n-C18:0) ⇌ cardiolipin (tetraoctadecanoyl, n-C18:0) + Glycerol in the cytosol. stearoyl-cardiolipin synthase (EC 2.7.8.-), encoded by VC1670.
- 2 Phosphatidylglycerol (12-methyl-tetradecanoyl, anteiso-C15) ⇌ cardiolipin (12-methyl-tetradecanoyl, anteiso-C15) + Glycerol in the cytosol. anteisopentadecanoyl-cardiolipin synthase (EC 2.7.8.-), encoded by VC1670.
- 2 Phosphatidylglycerol (14-methyl-hexadecanoyl, anteiso-C17) ⇌ cardiolipin (14-methyl-hexadecanoyl, anteiso-C17) + Glycerol in the cytosol. anteisoheptadecanoyl-cardiolipin synthase (EC 2.7.8.-), encoded by VC1670.
- 2 Phosphatidylglycerol (12-methyltridecanoyl, iso-C14) ⇌ cardiolipin (12-methyl-tridecanoyl, iso-C14) + Glycerol in the cytosol. isotetradecanoyl-cardiolipin synthase (EC 2.7.8.-), encoded by VC1670.
- 2 Phosphatidylglycerol (13-methyltetradecanoyl, iso-C15) ⇌ cardiolipin (13-methyl-tetradecanoyl, iso-C15) + Glycerol in the cytosol. isopentadecanoyl-cardiolipin synthase (EC 2.7.8.-), encoded by VC1670.
- 2 Phosphatidylglycerol (14-methylpentadecanoyl, iso-C16) ⇌ cardiolipin (14-methyl-pentadecanoyl, iso-C16) + Glycerol in the cytosol. isohexadecanoyl-cardiolipin synthase (EC 2.7.8.-), encoded by VC1670.
- 2 Phosphatidylglycerol (15-methyl-hexadecanoyl, iso-C17) ⇌ cardiolipin (15-methyl-hexadecanoyl, iso-C17) + Glycerol in the cytosol. isoheptadecanoyl-cardiolipin synthase (EC 2.7.8.-), encoded by VC1670.
- ATP + Glycerol → ADP + Glycerol 3-phosphate + H+ in the cytosol. Glycerol Kinase (EC 2.7.1.30), encoded by VCA0744.
- Dodecanoyl-ACP (n-C12:0ACP) + Glycerol 3-phosphate → 1-acyl-sn-glycerol 3-phosphate(2-) + acyl carrier protein in the cytosol. glycerol-3-phosphate acyltransferase (C12:0) (EC 2.3.1.15), encoded by VC0093 or (VC0523 and VC2024).
- 1-acyl-sn-glycerol 3-phosphate(2-) + Dodecanoyl-ACP (n-C12:0ACP) → acyl carrier protein + 1,2-didodecanoyl-sn-glycerol 3-phosphate in the cytosol. 1-tetradecanoyl-sn-glycerol 3-phosphate O-acyltransferase (n-C12:0) (EC 2.3.1.51), encoded by VC1937 or VC1966 or VC2513.
- CTP + H+ + 1,2-didodecanoyl-sn-glycerol 3-phosphate → CDP-1,2-didodecanoylglycerol + Diphosphate in the cytosol. CDP-diacylglycerol synthetase (n-C12:0) (EC 2.7.7.41), encoded by VC2255 or VC1936.
- CDP-1,2-didodecanoylglycerol + Glycerol 3-phosphate → CMP + H+ + Phosphatidylglycerophosphate (didodecanoyl, n-C12:0) in the cytosol. Phosphatidylglycerol synthase (n-C12:0) (EC 2.7.8.5), encoded by VC1215 or VC1935.
- H2O + Phosphatidylglycerophosphate (didodecanoyl, n-C12:0) → Phosphatidylglycerol (didodecanoyl, n-C12:0) + phosphate in the cytosol. phosphatidylglycerol phosphate phosphatase (n-C14:0) (EC 3.1.3.27), encoded by VC2265 or VCA0035.
- CDP-1,2-didodecanoylglycerol + L-serine → CMP + H+ + phosphatidylserine (didodecanoyl, n-C12:0) in the cytosol. Phosphatidylserine syntase (n-C12:0) (EC 2.7.8.8), encoded by VC0315.
- H+ + phosphatidylserine (didodecanoyl, n-C12:0) → CO2 + phosphatidylethanolamine (didodecanoyl, n-C12:0) in the cytosol. Phosphatidylserine decarboxylase (n-C12:0) (EC 4.1.1.65), encoded by VC0339.
- 1-acyl-sn-glycerol 3-phosphate(2-) + H2O → laurate + Glycerol 3-phosphate + H+ in the cytosol. Lysophospholipase L1 (2-acylglycerophosphotidate, n-C12:0) (EC 3.1.1.5), encoded by VC0135.
- Glycerol 3-phosphate + Myristoyl-ACP (n-C14:0ACP) → 1-tetradecanoyl-sn-glycerol 3-phosphate + acyl carrier protein in the cytosol. glycerol-3-phosphate acyltransferase (C14:0) (EC 2.3.1.15), encoded by VC0093 or (VC0523 and VC2024).
- 1-tetradecanoyl-sn-glycerol 3-phosphate + Myristoyl-ACP (n-C14:0ACP) → acyl carrier protein + 1,2-ditetradecanoyl-sn-glycerol 3-phosphate in the cytosol. 1-tetradecanoyl-sn-glycerol 3-phosphate O-acyltransferase (n-C14:0) (EC 2.3.1.51), encoded by VC1966 or VC2513 or VC1937.
- 1-tetradecanoyl-sn-glycerol 3-phosphate + H2O → Glycerol 3-phosphate + H+ + tetradecanoate (n-C14:0) in the cytosol. Lysophospholipase L1 (2-acylglycerophosphotidate, n-C14:0) (EC 3.1.1.5), encoded by VC0135.
- Glycerol 3-phosphate + cis-tetradec-7-enoyl-[acyl-carrier protein] (n-C14:1) → 1-tetradec-7-enoyl-sn-glycerol 3-phosphate + acyl carrier protein in the cytosol. glycerol-3-phosphate acyltransferase (C14:1) (EC 2.3.1.15), encoded by VC0093 or (VC2024 and VC0523).
- 1-tetradec-7-enoyl-sn-glycerol 3-phosphate + cis-tetradec-7-enoyl-[acyl-carrier protein] (n-C14:1) → acyl carrier protein + 1,2-ditetradec-7-enoyl-sn-glycerol 3-phosphate in the cytosol. 1-tetradec-7-enoyl-sn-glycerol 3-phosphate O-acyltransferase (n-C14:1) (EC 2.3.1.51), encoded by VC1966 or VC2513 or VC1937.
- CTP + H+ + 1,2-ditetradec-7-enoyl-sn-glycerol 3-phosphate → CDP-1,2-ditetradec-7-enoylglycerol + Diphosphate in the cytosol. CDP-diacylglycerol synthetase (n-C14:1) (EC 2.7.7.41), encoded by VC1936 or VC2255.
- CDP-1,2-ditetradec-7-enoylglycerol + Glycerol 3-phosphate → CMP + H+ + Phosphatidylglycerophosphate (ditetradec-7-enoyl, n-C14:1) in the cytosol. Phosphatidylglycerol synthase (n-C14:1) (EC 2.7.8.5), encoded by VC1215 or VC1935.
- H2O + Phosphatidylglycerophosphate (ditetradec-7-enoyl, n-C14:1) → Phosphatidylglycerol (ditetradec-7-enoyl, n-C14:1) + phosphate in the cytosol. phosphatidylglycerol phosphate phosphatase (n-C14:1) (EC 3.1.3.27), encoded by VC2265 or VCA0035.
- CDP-1,2-ditetradec-7-enoylglycerol + L-serine → CMP + H+ + phosphatidylserine (ditetradec-7-enoyl, n-C14:1) in the cytosol. Phosphatidylserine syntase (n-C14:1) (EC 2.7.8.8), encoded by VC0315.
- H+ + phosphatidylserine (ditetradec-7-enoyl, n-C14:1) → CO2 + phosphatidylethanolamine (ditetradec-7-enoyl, n-C14:1) in the cytosol. Phosphatidylserine decarboxylase (n-C14:1) (EC 4.1.1.65), encoded by VC0339.
- 1-tetradec-7-enoyl-sn-glycerol 3-phosphate + H2O → Glycerol 3-phosphate + H+ + tetradecenoate (n-C14:1) in the cytosol. Lysophospholipase L1 (2-acylglycerophosphotidate, n-C14:1) (EC 3.1.1.5), encoded by VC0135.
- Glycerol 3-phosphate + Palmitoyl-ACP (n-C16:0ACP) → 1-hexadecanoyl-sn-glycerol 3-phosphate + acyl carrier protein in the cytosol. glycerol-3-phosphate acyltransferase (C16:0) (EC 2.3.1.15), encoded by VC0093 or (VC2024 and VC0523).
- 1-hexadecanoyl-sn-glycerol 3-phosphate + Palmitoyl-CoA (n-C16:0CoA) → CoA + 1,2-dihexadecanoyl-sn-glycerol 3-phosphate in the cytosol. palmitoyl-1-acylglycerol-3-phosphate O-acyltransferase (EC 2.3.1.51), encoded by VC2513 or VC1966 or VC1937.
- CTP + H+ + 1,2-dihexadecanoyl-sn-glycerol 3-phosphate → CDP-1,2-dihexadecanoylglycerol + Diphosphate in the cytosol. CDP-diacylglycerol synthetase (n-C16:0) (EC 2.7.7.41), encoded by VC1936 or VC2255.
- CDP-1,2-dihexadecanoylglycerol + Glycerol 3-phosphate → CMP + H+ + Phosphatidylglycerophosphate (dihexadecanoyl, n-C16:0) in the cytosol. Phosphatidylglycerol synthase (n-C16:0) (EC 2.7.8.5), encoded by VC1215 or VC1935.
- H2O + Phosphatidylglycerophosphate (dihexadecanoyl, n-C16:0) → Phosphatidylglycerol (dihexadecanoyl, n-C16:0) + phosphate in the cytosol. phosphatidylglycerol phosphate phosphatase (n-C16:0) (EC 3.1.3.27), encoded by VC2265 or VCA0035.
- CDP-1,2-dihexadecanoylglycerol + L-serine → CMP + H+ + phosphatidylserine (dihexadecanoyl, n-C16:0) in the cytosol. Phosphatidylserine syntase (n-C16:0) (EC 2.7.8.8), encoded by VC0315.
- H+ + phosphatidylserine (dihexadecanoyl, n-C16:0) → CO2 + phosphatidylethanolamine (dihexadecanoyl, n-C16:0) in the cytosol. Phosphatidylserine decarboxylase (n-C16:0) (EC 4.1.1.65), encoded by VC0339.
- 1-hexadecanoyl-sn-glycerol 3-phosphate + Palmitoyl-ACP (n-C16:0ACP) → acyl carrier protein + 1,2-dihexadecanoyl-sn-glycerol 3-phosphate in the cytosol. 1-hexadecanoyl-sn-glycerol 3-phosphate O-acyltransferase (n-C16:0) (EC 2.3.1.51), encoded by VC2513 or VC1966 or VC1937.
- 1-hexadecanoyl-sn-glycerol 3-phosphate + H2O → Glycerol 3-phosphate + H+ + Hexadecanoate (n-C16:0) in the cytosol. Lysophospholipase L1 (2-acylglycerophosphotidate, n-C16:0) (EC 3.1.1.5), encoded by VC0135.
- Glycerol 3-phosphate + cis-hexadec-9-enoyl-[acyl-carrier protein] (n-C16:1) → 1-hexadec-9-enoyl-sn-glycerol 3-phosphate + acyl carrier protein in the cytosol. glycerol-3-phosphate acyltransferase (C16:1) (EC 2.3.1.15), encoded by VC0093 or (VC0523 and VC2024).
- 1-hexadec-9-enoyl-sn-glycerol 3-phosphate + cis-hexadec-9-enoyl-[acyl-carrier protein] (n-C16:1) → acyl carrier protein + 1,2-dihexadec-9-enoyl-sn-glycerol 3-phosphate in the cytosol. 1-hexadec-7-enoyl-sn-glycerol 3-phosphate O-acyltransferase (n-C16:1) (EC 2.3.1.51), encoded by VC1937 or VC1966 or VC2513.
- CTP + H+ + 1,2-dihexadec-9-enoyl-sn-glycerol 3-phosphate → CDP-1,2-dihexadec-9-enoylglycerol + Diphosphate in the cytosol. CDP-diacylglycerol synthetase (n-C16:1) (EC 2.7.7.41), encoded by VC2255 or VC1936.
- CDP-1,2-dihexadec-9-enoylglycerol + Glycerol 3-phosphate → CMP + H+ + Phosphatidylglycerophosphate (dihexadec-9-enoyl, n-C16:1) in the cytosol. Phosphatidylglycerol synthase (n-C16:1) (EC 2.7.8.5), encoded by VC1215 or VC1935.
- H2O + Phosphatidylglycerophosphate (dihexadec-9-enoyl, n-C16:1) → Phosphatidylglycerol (dihexadec-9-enoyl, n-C16:1) + phosphate in the cytosol. phosphatidylglycerol phosphate phosphatase (n-C16:1) (EC 3.1.3.27), encoded by VC2265 or VCA0035.
- CDP-1,2-dihexadec-9-enoylglycerol + L-serine → CMP + H+ + phosphatidylserine (dihexadec-9-enoyl, n-C16:1) in the cytosol. Phosphatidylserine syntase (n-C16:1) (EC 2.7.8.8), encoded by VC0315.
- H+ + phosphatidylserine (dihexadec-9-enoyl, n-C16:1) → CO2 + phosphatidylethanolamine (dihexadec-9enoyl, n-C16:1) in the cytosol. Phosphatidylserine decarboxylase (n-C16:1) (EC 4.1.1.65), encoded by VC0339.
- 1-hexadec-9-enoyl-sn-glycerol 3-phosphate + H2O → Glycerol 3-phosphate + H+ + Hexadecenoate (n-C16:1) in the cytosol. Lysophospholipase L1 (2-acylglycerophosphotidate, n-C16:1) (EC 3.1.1.5), encoded by VC0135.
- Glycerol 3-phosphate + Octadecanoyl-ACP (n-C18:0ACP) → 1-octadecanoyl-sn-glycerol 3-phosphate + acyl carrier protein in the cytosol. glycerol-3-phosphate acyltransferase (C18:0) (EC 2.3.1.15), encoded by VC0093 or (VC2024 and VC0523).
- 1-octadecanoyl-sn-glycerol 3-phosphate + Stearoyl-CoA (n-C18:0CoA) → CoA + 1,2-dioctadecanoyl-sn-glycerol 3-phosphate in the cytosol. stearoyl-1-acylglycerol-3-phosphate O-acyltransferase (EC 2.3.1.51), encoded by VC1966 or VC2513 or VC1937.
- CTP + H+ + 1,2-dioctadecanoyl-sn-glycerol 3-phosphate → CDP-1,2-dioctadecanoylglycerol + Diphosphate in the cytosol. CDP-diacylglycerol synthetase (n-C18:0) (EC 2.7.7.41), encoded by VC2255 or VC1936.
- CDP-1,2-dioctadecanoylglycerol + Glycerol 3-phosphate → CMP + H+ + Phosphatidylglycerophosphate (dioctadecanoyl, n-C18:0) in the cytosol. Phosphatidylglycerol synthase (n-C18:0) (EC 2.7.8.5), encoded by VC1215 or VC1935.
- H2O + Phosphatidylglycerophosphate (dioctadecanoyl, n-C18:0) → Phosphatidylglycerol (dioctadecanoyl, n-C18:0) + phosphate in the cytosol. phosphatidylglycerol phosphate phosphatase (n-C18:0) (EC 3.1.3.27), encoded by VC2265 or VCA0035.
- CDP-1,2-dioctadecanoylglycerol + L-serine → CMP + H+ + phosphatidylserine (dioctadecanoyl, n-C18:0) in the cytosol. Phosphatidylserine syntase (n-C18:0) (EC 2.7.8.8), encoded by VC0315.
- H+ + phosphatidylserine (dioctadecanoyl, n-C18:0) → CO2 + phosphatidylethanolamine (dioctadecanoyl, n-C18:0) in the cytosol. Phosphatidylserine decarboxylase (n-C18:0) (EC 4.1.1.65), encoded by VC0339.
- 1-octadecanoyl-sn-glycerol 3-phosphate + Octadecanoyl-ACP (n-C18:0ACP) → acyl carrier protein + 1,2-dioctadecanoyl-sn-glycerol 3-phosphate in the cytosol. 1-octadecanoyl-sn-glycerol 3-phosphate O-acyltransferase (n-C18:0) (EC 2.3.1.51), encoded by VC2513 or VC1966 or VC1937.
- 1-octadecanoyl-sn-glycerol 3-phosphate + H2O → Glycerol 3-phosphate + H+ + octadecanoate (n-C18:0) in the cytosol. Lysophospholipase L1 (2-acylglycerophosphotidate, n-C18:0) (EC 3.1.1.5), encoded by VC0135.
- Glycerol 3-phosphate + cis-octadec-11-enoyl-[acyl-carrier protein] (n-C18:1) → 1-octadec-11-enoyl-sn-glycerol 3-phosphate + acyl carrier protein in the cytosol. glycerol-3-phosphate acyltransferase (C18:1) (EC 2.3.1.15), encoded by VC0093 or (VC2024 and VC0523).
- 1-octadec-11-enoyl-sn-glycerol 3-phosphate + cis-octadec-11-enoyl-[acyl-carrier protein] (n-C18:1) → acyl carrier protein + 1,2-dioctadec-11-enoyl-sn-glycerol 3-phosphate in the cytosol. 1-octadec-7-enoyl-sn-glycerol 3-phosphate O-acyltransferase (n-C18:1) (EC 2.3.1.51), encoded by VC2513 or VC1966 or VC1937.
- CTP + H+ + 1,2-dioctadec-11-enoyl-sn-glycerol 3-phosphate → CDP-1,2-dioctadec-11-enoylglycerol + Diphosphate in the cytosol. CDP-diacylglycerol synthetase (n-C18:1) (EC 2.7.7.41), encoded by VC2255 or VC1936.
- CDP-1,2-dioctadec-11-enoylglycerol + Glycerol 3-phosphate → CMP + H+ + Phosphatidylglycerophosphate (dioctadec-11-enoyl, n-C18:1) in the cytosol. Phosphatidylglycerol synthase (n-C18:1) (EC 2.7.8.5), encoded by VC1215 or VC1935.
- H2O + Phosphatidylglycerophosphate (dioctadec-11-enoyl, n-C18:1) → Phosphatidylglycerol (dioctadec-11-enoyl, n-C18:1) + phosphate in the cytosol. phosphatidylglycerol phosphate phosphatase (n-C18:1) (EC 3.1.3.27), encoded by VC2265 or VCA0035.
- CDP-1,2-dioctadec-11-enoylglycerol + L-serine → CMP + H+ + phosphatidylserine (dioctadec-11-enoyl, n-C18:1) in the cytosol. Phosphatidylserine syntase (n-C18:1) (EC 2.7.8.8), encoded by VC0315.
- H+ + phosphatidylserine (dioctadec-11-enoyl, n-C18:1) → CO2 + phosphatidylethanolamine (dioctadec-11-enoyl, n-C18:1) in the cytosol. Phosphatidylserine decarboxylase (n-C18:1) (EC 4.1.1.65), encoded by VC0339.
- 1-octadec-11-enoyl-sn-glycerol 3-phosphate + H2O → Glycerol 3-phosphate + H+ + octadecenoate (n-C18:1) in the cytosol. Lysophospholipase L1 (2-acylglycerophosphotidate, n-C18:1) (EC 3.1.1.5), encoded by VC0135.
- fa4coa,Anteiso-C15:0 CoA Anteisopentadecanoyl-CoA + Glycerol 3-phosphate + H+ → 1-anteisopentadecanoyl-sn-glycerol 3-phosphate (12-methyl-tetradecanoyl, anteiso-C15) + CoA in the cytosol. anteisopentadecanoyl-glycerol-3-phosphate O-acyltransferase (EC 2.3.1.15), encoded by VC0093 or (VC2024 and VC0523).
- 1-anteisopentadecanoyl-sn-glycerol 3-phosphate (12-methyl-tetradecanoyl, anteiso-C15) + fa4coa,Anteiso-C15:0 CoA Anteisopentadecanoyl-CoA → CoA + H+ + 1,2-dianteisopentadecanoyl-sn-glycerol 3-phosphate (12-methyl-tetradecanoyl, anteiso-C15) in the cytosol. anteisopentadecanoyl-1-acylglycerol-3-phosphate O-acyltransferase (EC 2.3.1.51), encoded by VC1937 or VC1966 or VC2513.
- CTP + H+ + 1,2-dianteisopentadecanoyl-sn-glycerol 3-phosphate (12-methyl-tetradecanoyl, anteiso-C15) → CDP-1,2-dianteisopentadecanoylglycerol (12-methyl-tetradecanoyl, anteiso-C15) + Diphosphate in the cytosol. anteisopentadecanoyl-phosphatidate cytidylyltransferase (EC 2.7.7.41), encoded by VC1936 or VC2255.
- CDP-1,2-dianteisopentadecanoylglycerol (12-methyl-tetradecanoyl, anteiso-C15) + Glycerol 3-phosphate → CMP + H+ + Phosphatidylglycerophosphate (12-methyl-tetradecanoyl, anteiso-C15) in the cytosol. anteisopentadecanoyl-CDPdiacylglycerolsn-glycerol-3-phosphate 3-phosphatidyltransferase (EC 2.7.8.5), encoded by VC1215 or VC1935.
- H2O + Phosphatidylglycerophosphate (12-methyl-tetradecanoyl, anteiso-C15) → Phosphatidylglycerol (12-methyl-tetradecanoyl, anteiso-C15) + phosphate in the cytosol. anteisopentadecanoyl-Phosphatidylglycerophosphate phosphohydrolase (EC 3.1.3.27), encoded by VC2265 or VCA0035.
- CDP-1,2-dianteisopentadecanoylglycerol (12-methyl-tetradecanoyl, anteiso-C15) + L-serine → CMP + H+ + Phosphatidylserine (12-methyl-tetradecanoyl, anteiso-C15) in the cytosol. anteisopentadecanoyl-CDPdiacylglycerol-serine O-phosphatidyltransferase (EC 2.7.8.8), encoded by VC0315.
- H+ + Phosphatidylserine (12-methyl-tetradecanoyl, anteiso-C15) → CO2 + Phosphatidylethanolamine (12-methyl-tetradecanoyl, anteiso-C15) in the cytosol. anteisopentadecanoyl-phosphatidylserine decarboxylase (EC 4.1.1.65), encoded by VC0339.
- fa12coa,Anteiso-C17:0 CoA Anteisoheptadecanoyl-CoA + Glycerol 3-phosphate → 1-anteisoheptadecanoyl-sn-glycerol 3-phosphate (14-methyl-hexadecanoyl, anteiso-C17) + CoA in the cytosol. anteisoheptadecanoyl-glycerol-3-phosphate O-acyltransferase (EC 2.3.1.15), encoded by VC0093 or (VC0523 and VC2024).
- 1-anteisoheptadecanoyl-sn-glycerol 3-phosphate (14-methyl-hexadecanoyl, anteiso-C17) + fa12coa,Anteiso-C17:0 CoA Anteisoheptadecanoyl-CoA → CoA + 1,2-dianteisoheptadecanoyl-sn-glycerol 3-phosphate (14-methyl-hexadecanoyl, anteiso-C17) in the cytosol. anteisoheptadecanoyl-1-acylglycerol-3-phosphate O-acyltransferase (EC 2.3.1.51), encoded by VC1937 or VC2513 or VC1966.
- CTP + H+ + 1,2-dianteisoheptadecanoyl-sn-glycerol 3-phosphate (14-methyl-hexadecanoyl, anteiso-C17) → CDP-1,2-dianteisoheptadecanoylglycerol (14-methyl-hexadecanoyl, anteiso-C17) + Diphosphate in the cytosol. anteisoheptadecanoyl-phosphatidate cytidylyltransferase (EC 2.7.7.41), encoded by VC2255 or VC1936.
- CDP-1,2-dianteisoheptadecanoylglycerol (14-methyl-hexadecanoyl, anteiso-C17) + Glycerol 3-phosphate → CMP + H+ + Phosphatidylglycerophosphate (14-methyl-hexadecanoyl, anteiso-C17) in the cytosol. anteisoheptadecanoyl-CDPdiacylglycerolsn-glycerol-3-phosphate 3-phosphatidyltransferase (EC 2.7.8.5), encoded by VC1935 or VC1215.
- H2O + Phosphatidylglycerophosphate (14-methyl-hexadecanoyl, anteiso-C17) → Phosphatidylglycerol (14-methyl-hexadecanoyl, anteiso-C17) + phosphate in the cytosol. anteisoheptadecanoyl-Phosphatidylglycerophosphate phosphohydrolase (EC 3.1.3.27), encoded by VC2265 or VCA0035.
- CDP-1,2-dianteisoheptadecanoylglycerol (14-methyl-hexadecanoyl, anteiso-C17) + L-serine → CMP + H+ + Phosphatidylserine (14-methyl-hexadecanoyl, anteiso-C17) in the cytosol. anteisoheptadecanoyl-CDPdiacylglycerol-serine O-phosphatidyltransferase (EC 2.7.8.8), encoded by VC0315.